Tetrahydrobiopterin metabolism in Streptococcus pneumoniae SPN032672
Subsystem of AGORA2 Streptococcus pneumoniae SPN032672, a genome-scale metabolic model of Streptococcus pneumoniae SPN032672, version 2.01. It holds 3 reactions and 2 genes.

reaction | equation | compartment | EC | gene rule | PMID
DHPR: 6, 7-Dihydropteridine Reductase | 6,7-dihydrobiopterin + proton + Nicotinamide adenine dinucleotide - reduced => Nicotinamide adenine dinucleotide + 5,6,7,8-tetrahydrobiopterin | cytosol | 1.5.1.34 | SPN032672_RS09310 | -
GTPCI: GTP Cyclohydrolase I | GTP + Water => 7,8-dihydroneopterin 3-triphosphate(4-) + Formate + proton | cytosol | 3.5.4.16 | 869311.3.1612_1.peg | -
r0398: NADPH:6, 7-Dihydropteridine Oxidoreductase Ec:1.5.1.34 | 6,7-dihydrobiopterin + proton + Nicotinamide adenine dinucleotide phosphate - reduced => Nicotinamide adenine dinucleotide phosphate + 5,6,7,8-tetrahydrobiopterin | cytosol | - | SPN032672_RS09310 | -